Path2Models BMID000000141391: Peptidoglycan biosynthesis
Organism: Rhodobacter capsulatus (strain ATCC BAA-309 / NBRC 16581 / SB1003)
14 reactions and 20 genes.
The model assigns no subsystems; reactions are grouped by the KEGG pathway of their KEGG reaction, so a group may be only a fragment of its pathway. Arrows are two-way because the pipeline did not curate directions.

1. UDP-N-acetylmuramoyl-L-alanyl-D-glutamyl-meso-2,6-diaminoheptanedioate:D-alanyl-D-alanine ligase(ADP-forming) (MNXR5251_i), EC 6.3.2.10, 6.3.2.15
   H(+) + UDP-N-acetylmuramoyl-L-alanyl-D-glutamyl-6-carboxy-L-lysyl-D-alanyl-D-alanine + ADP + phosphate <-> UDP-N-acetylmuramoyl-L-alanyl-D-gamma-glutamyl-meso-2,6-diaminoheptanedioate(4-) + ATP + D-alanyl-D-alanine  (intracellular)
   Genes: RCAP_RS07340 or MetaCyc_GJIY_1506_MONOMER

2. D-alanine:D-alanine ligase (ADP-forming) (MNXR614_i), EC 6.3.2.4
   H(+) + D-alanyl-D-alanine + ADP + phosphate <-> 2 D-alanine zwitterion + ATP  (intracellular)
   Genes: RCAP_RS04125 or MetaCyc_GJIY_836_MONOMER

3. UDP-N-acetylmuramoyl-L-alanyl-D-glutamyl-L-lysine:alanyl-D-alanine ligase (ADP-forming) (MNXR56012_i), EC 6.3.2.10
   H(+) + ADP + UDP-N-acetyl-alpha-D-muramoyl-L-alanyl-gamma-D-glutamyl-L-lysyl-D-alanyl-D-alanine + phosphate <-> ATP + D-alanyl-D-alanine + UDP-N-acetylmuramoyl-L-alanyl-D-gamma-glutamyl-L-lysine(3-)  (intracellular)
   Genes: RCAP_RS07340

4. UDP-N-acetylmuramoyl-L-alanyl-D-glutamate:(L)-meso-2,6-diaminoheptanedioate gamma-ligase (ADP-forming) (MNXR5186_i), EC 6.3.2.13
   H(+) + UDP-N-acetylmuramoyl-L-alanyl-D-gamma-glutamyl-meso-2,6-diaminoheptanedioate(4-) + ADP + phosphate <-> ATP + meso-2,6-diaminopimelic acid dizwitterion + UDP-N-acetylmuramoyl-L-alanyl-D-glutamate(4-)  (intracellular)
   Genes: RCAP_RS07335 or MetaCyc_GJIY_1505_MONOMER

5. UDP-N-acetylmuramoyl-L-alanine:D-glutamate ligase(ADP-forming) (MNXR5205_i), EC 6.3.2.9
   H(+) + ADP + phosphate + UDP-N-acetylmuramoyl-L-alanyl-D-glutamate(4-) <-> UDP-N-acetylmuramoyl-L-alaninate(3-) + ATP + D-glutamate  (intracellular)
   Genes: murD or MetaCyc_GJIY_1509_MONOMER

6. UDP-N-acetylmuramate:L-alanine ligase (ADP-forming) (MNXR55986_i), EC 6.3.2.8
   H(+) + UDP-N-acetylmuramoyl-L-alaninate(3-) + ADP + phosphate <-> ATP + L-alanine zwitterion + UDP-N-acetyl-alpha-D-muramate  (intracellular)
   Genes: murC or MetaCyc_GJIY_833_MONOMER

7. UDP-N-acetylmuramate:NADP+ oxidoreductase (MNXR56251_i), EC 1.1.1.158
   H(+) + NADH(2-) + UDP-N-acetyl-3-O-(1-carboxylatovinyl)-alpha-D-glucosamine <-> UDP-N-acetyl-alpha-D-muramate + NAD(+)  (intracellular)
   Genes: murB

8. UDP-N-acetylmuramate:NADP+ oxidoreductase (MNXR55988_i), EC 1.1.1.158
   H(+) + UDP-N-acetyl-3-O-(1-carboxylatovinyl)-alpha-D-glucosamine + NADPH <-> NADP(+) + UDP-N-acetyl-alpha-D-muramate  (intracellular)
   Genes: murB or MetaCyc_GJIY_835_MONOMER

9. undecaprenyl-diphosphate phosphohydrolase (MNXR56541_i), EC 3.6.1.27
   H2O + Undecaprenyl diphosphate <-> H(+) + ditrans,octacis-undecaprenyl phosphate + phosphate  (intracellular)
   Genes: RCAP_RS00855 or MetaCyc_GJIY_172_MONOMER

10. UDPMurAc(oyl-L-Ala-D-gamma-Glu-L-Lys-D-Ala-D-Ala):undecaprenyl-phosphate phospho-N-acetylmuramoyl-pentapeptide-transferase (MNXR59903_i), EC 2.7.8.13
   undecaprenyldiphosphonato-N-acetylmuramoyl-L-alanyl-D-gamma-glutamyl-L-lysyl-D-alanyl-D-alanine + UMP(2-) <-> UDP-N-acetyl-alpha-D-muramoyl-L-alanyl-gamma-D-glutamyl-L-lysyl-D-alanyl-D-alanine + ditrans,octacis-undecaprenyl phosphate  (intracellular)
   Genes: mraY

11. UDP-N-acetylmuramoyl-L-alanyl-gamma-D-glutamyl-meso-2,6-diaminopimeloyl-D-alanyl-D-alanine:undecaprenyl-phosphate phospho-N-acetylmuramoyl-pentapeptide-transferase (MNXR36199_i), EC 2.7.8.13
   UDP-N-acetylmuramoyl-L-alanyl-D-glutamyl-6-carboxy-L-lysyl-D-alanyl-D-alanine + ditrans,octacis-undecaprenyl phosphate <-> N-acetylmuramoyl-L-alanyl-D-glutamyl-meso-2,6-diaminopimelyl-D-alanyl-D-alanine-diphosphoundecaprenol + UMP(2-)  (intracellular)
   Genes: mraY or MetaCyc_GJIY_1507_MONOMER

12. UDP-N-acetyl-D-glucosamine:undecaprenyl-diphospho-N-acetylmuramoyl-L-alanyl-gamma-D-glutamyl-meso-2,6-diaminopimeloyl-D-alanyl-D-alanine 4-beta-N-acetylglucosaminlytransferase (MNXR55985_i), EC 2.4.1.227
   H(+) + N-acetylmuramoyl-L-alanyl-D-glutamyl-meso-2,6-diaminopimelyl-D-alanyl-D-alanine-diphosphoundecaprenyl-N-acetylglucosamine + UDP <-> N-acetylmuramoyl-L-alanyl-D-glutamyl-meso-2,6-diaminopimelyl-D-alanyl-D-alanine-diphosphoundecaprenol + UDP-N-acetyl-alpha-D-glucosamine(2-)  (intracellular)
   Genes: RCAP_RS04105 or MetaCyc_GJIY_832_MONOMER

13. Phosphoenolpyruvate:UDP-N-acetyl-D-glucosamine 1-carboxyvinyl-transferase (MNXR55980_i), EC 2.5.1.7
   UDP-N-acetyl-alpha-D-glucosamine(2-) + phosphoenolpyruvate <-> UDP-N-acetyl-3-O-(1-carboxylatovinyl)-alpha-D-glucosamine + phosphate  (intracellular)
   Genes: murA or MetaCyc_GJIY_2593_MONOMER

14. UDP-N-acetyl-D-glucosamine:N-acetyl-alpha-D-muramyl(oyl-L-Ala-gamma-D-Glu-L-Lys-D-Ala-D-Ala)-diphosphoundecaprenol 4-beta-N-acetylglucosaminlytransferase (MNXR55984_i), EC 2.4.1.227
   H(+) + undecaprenyldiphosphonato-N-acetyl-(N-acetylglucosaminyl)muramoyl-L-alanyl-gamma-D-glutamyl-L-lysyl-D-alanyl-D-alanine + UDP <-> undecaprenyldiphosphonato-N-acetylmuramoyl-L-alanyl-D-gamma-glutamyl-L-lysyl-D-alanyl-D-alanine + UDP-N-acetyl-alpha-D-glucosamine(2-)  (intracellular)
   Genes: RCAP_RS04105 or MetaCyc_GJIY_832_MONOMER

Genes: RCAP_RS07340, MetaCyc_GJIY_1506_MONOMER, RCAP_RS07335, MetaCyc_GJIY_1505_MONOMER, murC, MetaCyc_GJIY_833_MONOMER, murD, MetaCyc_GJIY_1509_MONOMER, RCAP_RS04125, MetaCyc_GJIY_836_MONOMER, murA, MetaCyc_GJIY_2593_MONOMER, murB, MetaCyc_GJIY_835_MONOMER, RCAP_RS00855, MetaCyc_GJIY_172_MONOMER, RCAP_RS04105, MetaCyc_GJIY_832_MONOMER, mraY, MetaCyc_GJIY_1507_MONOMER